Path2Models BMID000000142453: Fatty acid biosynthesis
Organism: Alteromonas macleodii (strain Black Sea 11)
29 reactions and 16 genes.
The model assigns no subsystems; reactions are grouped by the KEGG pathway of their KEGG reaction, so a group may be only a fragment of its pathway. Arrows are two-way because the pipeline did not curate directions.

1. R07764, EC 4.2.1.134
   H2O + (2E)-Octadecenoyl-[acp] <-> 3-Hydroxyoctadecanoyl-[acp]  (intracellular)
   Genes: AMBLS11_04605
   KEGG R07764

2. R07763, EC 1.1.1.100
   H(+) + 3-Oxostearoyl-[acp] + NADPH <-> 3-Hydroxyoctadecanoyl-[acp] + NADP(+)  (intracellular)
   Genes: AMBLS11_05675 or AMBLS11_07895
   KEGG R07763

3. (3R)-3-Hydroxypalmitoyl-[acyl-carrier-protein]:NADP+ oxidoreductase, EC 1.1.1.100, 2.3.1.85, 2.3.1.86
   H(+) + 3-oxopalmitoyl-[acyl-carrier protein] + NADPH <-> (3R)-3-Hydroxypalmitoyl-[acyl-carrier protein] + NADP(+)  (intracellular)
   Genes: AMBLS11_05675 or AMBLS11_07895
   KEGG R04543

4. (3R)-3-Hydroxypalmitoyl-[acyl-carrier-protein] hydro-lyase, EC 2.3.1.85, 2.3.1.86, 4.2.1.59, 4.2.1.61
   H2O + trans-Hexadec-2-enoyl-[acp] <-> (3R)-3-Hydroxypalmitoyl-[acyl-carrier protein]  (intracellular)
   Genes: AMBLS11_04605 or AMBLS11_09415
   KEGG R04544

5. (3R)-3-Hydroxytetradecanoyl-[acyl-carrier-protein]:NADP+ oxidoreductase, EC 1.1.1.100, 2.3.1.85, 2.3.1.86
   H(+) + 3-Oxotetradecanoyl-[acp] + NADPH <-> (3R)-3-Hydroxytetradecanoyl-[acyl-carrier protein] + NADP(+)  (intracellular)
   Genes: AMBLS11_05675 or AMBLS11_07895
   KEGG R04566

6. (3R)-3-Hydroxypalmitoyl-[acyl-carrier-protein] hydro-lyase, EC 2.3.1.85, 2.3.1.86, 4.2.1.59, 4.2.1.61
   H2O + trans-Tetradec-2-enoyl-[acp] <-> (3R)-3-Hydroxytetradecanoyl-[acyl-carrier protein]  (intracellular)
   Genes: AMBLS11_04605 or AMBLS11_09415
   KEGG R04568

7. (3R)-3-Hydroxydodecanoyl-[acyl-carrier-protein]:NADP+ oxidoreductase, EC 1.1.1.100, 2.3.1.85, 2.3.1.86
   H(+) + 3-Oxododecanoyl-[acp] + NADPH <-> (R)-3-Hydroxydodecanoyl-[acp] + NADP(+)  (intracellular)
   Genes: AMBLS11_05675 or AMBLS11_07895
   KEGG R04964

8. (3R)-3-Hydroxybutanoyl-[acyl-carrier-protein] hydro-lyase, EC 2.3.1.85, 2.3.1.86, 4.2.1.58, 4.2.1.59, 4.2.1.60, 4.2.1.61
   H2O + trans-Dodec-2-enoyl-[acp] <-> (R)-3-Hydroxydodecanoyl-[acp]  (intracellular)
   Genes: AMBLS11_04605 or AMBLS11_09415
   KEGG R04965

9. (3R)-3-Hydroxydecanoyl-[acyl-carrier-protein]:NADP+ oxidoreductase, EC 1.1.1.100, 2.3.1.85, 2.3.1.86
   H(+) + 3-Oxodecanoyl-[acp] + NADPH <-> (3R)-3-Hydroxydecanoyl-[acyl-carrier protein] + NADP(+)  (intracellular)
   Genes: AMBLS11_05675 or AMBLS11_07895
   KEGG R04534

10. (3R)-3-Hydroxybutanoyl-[acyl-carrier-protein] hydro-lyase, EC 2.3.1.85, 2.3.1.86, 4.2.1.58, 4.2.1.59, 4.2.1.60, 4.2.1.61
   H2O + trans-Dec-2-enoyl-[acp] <-> (3R)-3-Hydroxydecanoyl-[acyl-carrier protein]  (intracellular)
   Genes: AMBLS11_04605 or AMBLS11_09415
   KEGG R04535

11. (3R)-3-Hydroxyoctanoyl-[acyl-carrier-protein]:NADP+ oxidoreductase, EC 1.1.1.100, 2.3.1.85, 2.3.1.86
   H(+) + 3-Oxooctanoyl-[acp] + NADPH <-> (3R)-3-Hydroxyoctanoyl-[acyl-carrier protein] + NADP(+)  (intracellular)
   Genes: AMBLS11_05675 or AMBLS11_07895
   KEGG R04536

12. (3R)-3-Hydroxybutanoyl-[acyl-carrier-protein] hydro-lyase, EC 2.3.1.85, 2.3.1.86, 4.2.1.58, 4.2.1.59, 4.2.1.61
   H2O + trans-Oct-2-enoyl-[acp] <-> (3R)-3-Hydroxyoctanoyl-[acyl-carrier protein]  (intracellular)
   Genes: AMBLS11_04605 or AMBLS11_09415
   KEGG R04537

13. (3R)-3-Hydroxyhexanoyl-[acyl-carrier-protein]:NADP+ oxidoreductase, EC 1.1.1.100, 2.3.1.85, 2.3.1.86
   H(+) + 3-Oxohexanoyl-[acp] + NADPH <-> (R)-3-Hydroxyhexanoyl-[acp] + NADP(+)  (intracellular)
   Genes: AMBLS11_05675 or AMBLS11_07895
   KEGG R04953

14. (3R)-3-Hydroxybutanoyl-[acyl-carrier-protein] hydro-lyase, EC 2.3.1.85, 2.3.1.86, 4.2.1.58, 4.2.1.59
   H2O + trans-Hex-2-enoyl-[acp] <-> (R)-3-Hydroxyhexanoyl-[acp]  (intracellular)
   Genes: AMBLS11_04605 or AMBLS11_09415
   KEGG R04954

15. (3R)-3-Hydroxybutanoyl-[acyl-carrier protein]:NADP+ oxidoreductase, EC 1.1.1.100, 2.3.1.85, 2.3.1.86
   H(+) + acetoacetyl-[acyl-carrier protein] + NADPH <-> NADP(+) + (3R)-3-Hydroxybutanoyl-[acyl-carrier protein]  (intracellular)
   Genes: AMBLS11_05675 or AMBLS11_07895
   KEGG R04533

16. (3R)-3-Hydroxybutanoyl-[acyl-carrier-protein] hydro-lyase, EC 4.2.1.58, 4.2.1.59
   H2O + But-2-enoyl-[acyl-carrier protein] <-> (3R)-3-Hydroxybutanoyl-[acyl-carrier protein]  (intracellular)
   Genes: AMBLS11_04605 or AMBLS11_09415
   KEGG R04428

17. acetyl-CoA:[acyl-carrier-protein] S-acetyltransferase, EC 2.3.1.179, 2.3.1.180, 2.3.1.38, 2.3.1.41, 2.3.1.85, 2.3.1.86
   CoA + acetyl-[acyl-carrier protein] <-> acetyl-CoA(4-) + holo-[acyl-carrier protein]  (intracellular)
   Genes: AMBLS11_07885
   KEGG R01624

18. R07762, EC 2.3.1.179, 2.3.1.199, 2.3.1.41
   CO(2) + 3-Oxostearoyl-[acp] + holo-[acyl-carrier protein] <-> carboxyacetyl-[acyl-carrier protein] + palmitoyl-[acyl-carrier protein]  (intracellular)
   Genes: AMBLS11_07905 or AMBLS11_11525
   KEGG R07762

19. Acyl-[acyl-carrier-protein]:malonyl-[acyl-carrier-protein] C-acyltransferase (decarboxylating), EC 2.3.1.179, 2.3.1.180, 2.3.1.41, 2.3.1.85, 2.3.1.86
   acetyl-[acyl-carrier protein] + carboxyacetyl-[acyl-carrier protein] <-> acetoacetyl-[acyl-carrier protein] + CO(2) + holo-[acyl-carrier protein]  (intracellular)
   Genes: AMBLS11_07885 or AMBLS11_11525 or AMBLS11_07905
   KEGG R04355

20. Tetradecanoyl-[acyl-carrier protein]:malonyl-[acyl-carrier-protein] C-acyltransferase (decarboxylating), EC 2.3.1.179, 2.3.1.180, 2.3.1.41, 2.3.1.85, 2.3.1.86
   CO(2) + 3-oxopalmitoyl-[acyl-carrier protein] + holo-[acyl-carrier protein] <-> carboxyacetyl-[acyl-carrier protein] + myristoyl-[acyl-carrier protein]  (intracellular)
   Genes: AMBLS11_07905 or AMBLS11_11525
   KEGG R04968

21. dodecanoyl-[acyl-carrier-protein]:malonyl-[acyl-carrier-protein] C-acyltransferase (decarboxylating), EC 2.3.1.179, 2.3.1.180, 2.3.1.41, 2.3.1.85, 2.3.1.86
   CO(2) + 3-Oxotetradecanoyl-[acp] + holo-[acyl-carrier protein] <-> carboxyacetyl-[acyl-carrier protein] + a dodecanoyl-[acp]  (intracellular)
   Genes: AMBLS11_07905 or AMBLS11_11525
   KEGG R04726

22. Decanoyl-[acyl-carrier protein]:malonyl-[acyl-carrier-protein] C-acyltransferase (decarboxylating), EC 2.3.1.179, 2.3.1.180, 2.3.1.41, 2.3.1.85, 2.3.1.86
   CO(2) + 3-Oxododecanoyl-[acp] + holo-[acyl-carrier protein] <-> decanoyl-[acyl-carrier protein] + carboxyacetyl-[acyl-carrier protein]  (intracellular)
   Genes: AMBLS11_07905 or AMBLS11_11525
   KEGG R04963

23. Octanoyl-[acyl-carrier protein]:malonyl-[acyl-carrier-protein] C-acyltransferase (decarboxylating), EC 2.3.1.179, 2.3.1.180, 2.3.1.41, 2.3.1.85, 2.3.1.86
   CO(2) + 3-Oxodecanoyl-[acp] + holo-[acyl-carrier protein] <-> carboxyacetyl-[acyl-carrier protein] + octanoyl-[acyl-carrier protein]  (intracellular)
   Genes: AMBLS11_07905 or AMBLS11_11525
   KEGG R04960

24. hexanoyl-[acyl-carrier protein]:malonyl-[acyl-carrier-protein] C-acyltransferase (decarboxylating), EC 2.3.1.179, 2.3.1.180, 2.3.1.41, 2.3.1.85, 2.3.1.86
   CO(2) + 3-Oxooctanoyl-[acp] + holo-[acyl-carrier protein] <-> carboxyacetyl-[acyl-carrier protein] + Hexanoyl-[acp]  (intracellular)
   Genes: AMBLS11_07905 or AMBLS11_11525
   KEGG R04957

25. butyryl-[acyl-carrier protein]:malonyl-[acyl-carrier-protein] C-acyltransferase (decarboxylating), EC 2.3.1.179, 2.3.1.180, 2.3.1.41, 2.3.1.85, 2.3.1.86
   CO(2) + 3-Oxohexanoyl-[acp] + holo-[acyl-carrier protein] <-> carboxyacetyl-[acyl-carrier protein] + Butyryl-[acp]  (intracellular)
   Genes: AMBLS11_07905 or AMBLS11_11525
   KEGG R04952

26. Malonyl-CoA:[acyl-carrier-protein] S-malonyltransferase, EC 2.3.1.0, 2.3.1.39, 2.3.1.85, 2.3.1.86
   CoA + carboxyacetyl-[acyl-carrier protein] <-> malonyl-CoA(5-) + holo-[acyl-carrier protein]  (intracellular)
   Genes: AMBLS11_07890
   KEGG R01626

27. Acetyl-CoA:carbon-dioxide ligase (ADP-forming), EC 6.4.1.2
   H(+) + malonyl-CoA(5-) + ADP + phosphate <-> acetyl-CoA(4-) + ATP + bicarbonate  (intracellular)
   Genes: AMBLS11_04630 or AMBLS11_11480 or AMBLS11_18075 or AMBLS11_18080
   KEGG R00742

28. Palmitate:CoA ligase (AMP-forming), EC 6.2.1.12, 6.2.1.3
   diphosphate(3-) + AMP + palmitoyl-CoA <-> palmitate + CoA + ATP  (intracellular)
   Genes: AMBLS11_03280 or AMBLS11_11530 or AMBLS11_11725
   KEGG R01280

29. Acyl-[acyl-carrier-protein],hydrogen-donor:oxygen oxidoreductase, EC 1.14.19.2
   Oleoyl-[acyl-carrier protein] + 2 H2O + an oxidized electron acceptor <-> Octadecanoyl-[acyl-carrier protein] + AH2 + dioxygen  (intracellular)
   Genes: AMBLS11_15535
   KEGG R03370

Genes: AMBLS11_04605, AMBLS11_07905, AMBLS11_11525, AMBLS11_05675, AMBLS11_07895, AMBLS11_07885, AMBLS11_09415, AMBLS11_07890, AMBLS11_03280, AMBLS11_11530, AMBLS11_11725, AMBLS11_04630, AMBLS11_11480, AMBLS11_18075, AMBLS11_18080, AMBLS11_15535